One subsystem of BC03LN_50 (blhansen/GEM_method_review), a genome-scale metabolic model of an organism or community that the file does not name: 21 reactions and 22 genes.
The model file names no subsystems; reactions are grouped by the subsystem or pathway that their identifiers have in BiGG, VMH, KEGG or MetaCyc, so a group may be only a fragment of its pathway.

- adenine + 5-O-phosphonato-alpha-D-ribofuranosyl diphosphate(5-) -> AMP(2-) + diphosphate(3-) in the cytoplasm. adenine phosphoribosyltransferase (EC 2.4.2.7, 2.4.2.8), encoded by HGNC:626.
- AMP(2-) + ATP(4-) <-> 2 ADP(3-) in the cytoplasm. adenylate kinase (EC 2.7.4.3), encoded by HGNC:20091 or HGNC:361 or HGNC:362 or HGNC:365.
- ATP(4-) + GDP(3-) <-> ADP(3-) + GTP(4-) in the cytoplasm. nucleoside-diphosphate kinase (ATP:GDP) (EC 2.7.4.6), encoded by HGNC:20461 or HGNC:20567 or (HGNC:7849 and HGNC:7850) or HGNC:7851.
- ATP(4-) + UDP(3-) <-> ADP(3-) + UTP(4-) in the cytoplasm. nucleoside-diphosphate kinase (ATP:UDP) (EC 2.7.4.6), encoded by HGNC:20461 or HGNC:20567 or (HGNC:7849 and HGNC:7850) or HGNC:7851.
- ATP(4-) + CDP(3-) <-> ADP(3-) + CTP(4-) in the cytoplasm. nucleoside-diphosphate kinase (ATP:CDP) (EC 2.7.4.6), encoded by HGNC:20461 or HGNC:20567 or (HGNC:7849 and HGNC:7850) or HGNC:7851.
- ATP(4-) + dTDP(3-) <-> ADP(3-) + dTTP(4-) in the cytoplasm. nucleoside-diphosphate kinase (ATP:dTDP) (EC 2.7.4.6), encoded by HGNC:20461 or HGNC:20567 or (HGNC:7849 and HGNC:7850) or HGNC:7851.
- ATP(4-) + dGDP(2-) <-> ADP(3-) + dGTP in the cytoplasm. Nucleoside-diphosphate kinase (ATP:dGDP) (EC 2.7.4.6), encoded by HGNC:20461 or HGNC:20567 or (HGNC:7849 and HGNC:7850) or HGNC:7851.
- ATP(4-) + dUDP(3-) <-> ADP(3-) + dUTP in the cytoplasm. Nucleoside-diphosphate kinase (ATP:dUDP) (EC 2.7.4.6), encoded by HGNC:20461 or HGNC:20567 or (HGNC:7849 and HGNC:7850) or HGNC:7851.
- ATP(4-) + dCDP(3-) <-> ADP(3-) + dCTP in the cytoplasm. nucleoside-diphosphate kinase (ATP:dCDP) (EC 2.7.4.6), encoded by HGNC:20461 or HGNC:20567 or (HGNC:7849 and HGNC:7850) or HGNC:7851.
- ATP(4-) + dADP(3-) <-> ADP(3-) + dATP(4-) in the cytoplasm. Nucleoside-diphosphate kinase (ATP:dADP) (EC 2.7.4.6), encoded by HGNC:20461 or HGNC:20567 or (HGNC:7849 and HGNC:7850) or HGNC:7851.
- AMP(2-) + H2O -> adenosine + phosphate in the cytoplasm. 5-nucleotidase (AMP) (EC 3.1.3.5), encoded by HGNC:17144 or HGNC:17818 or HGNC:17820 or HGNC:8022.
- cytidine + H2O + H+ -> ammonium + uridine in the cytoplasm. cytidine deaminase (EC 3.5.4.5), encoded by HGNC:1712 or HGNC:13203.
- phosphate + uridine <-> alpha-D-ribose 1-phosphate(2-) + uracil in the cytoplasm. pyrimidine-nucleoside phosphorylase (uracil) (EC 2.4.2.2, 2.4.2.3), encoded by HGNC:12576 or HGNC:23061.
- H2O + 5'-xanthylate(2-) -> phosphate + xanthosine in the cytoplasm. 5-nucleotidase (XMP) (EC 3.1.3.5), encoded by HGNC:17144 or HGNC:17818 or HGNC:17820 or HGNC:8021 or HGNC:8022.
- dCMP(2-) + H2O -> 2'-deoxycytidine + phosphate in the cytoplasm. 5-nucleotidase (dCMP) (EC 3.1.3.5, 3.1.3.89), encoded by HGNC:17144 or HGNC:17818 or HGNC:17820 or HGNC:4678 or HGNC:8021.
- 2'-deoxycytidine + H2O + H+ -> 2'-deoxyuridine + ammonium in the cytoplasm. deoxycytidine deaminase (EC 3.5.4.5), encoded by HGNC:1712 or HGNC:13203.
- ATP(4-) + 2'-deoxyuridine -> ADP(3-) + dUMP(2-) + H+ in the cytoplasm. deoxyuridine kinase (ATP:Deoxyuridine) (EC 2.7.1.145, 2.7.1.21), encoded by HGNC:11830 or HGNC:11831.
- H2O + IMP(2-) -> inosine + phosphate in the cytoplasm. 5-nucleotidase (IMP) (EC 3.1.3.5, 3.1.3.99), encoded by HGNC:17818 or HGNC:17820 or HGNC:8021 or HGNC:8022.
- ATP(4-) + inosine -> ADP(3-) + H+ + IMP(2-) in the cytoplasm. insosine kinase (EC 2.7.1.73), no gene assigned.
- dTMP(2-) + H2O -> phosphate + thymidine in the cytoplasm. 5-nucleotidase (dTMP) (EC 3.1.3.35, 3.1.3.5, 3.1.3.89), encoded by HGNC:17144 or HGNC:17818 or HGNC:17820 or HGNC:8021 or HGNC:8022.
- ATP(4-) + thymidine -> ADP(3-) + dTMP(2-) + H+ in the cytoplasm. thymidine kinase (ATP:thymidine) (EC 2.7.1.145, 2.7.1.21), encoded by HGNC:11830 or HGNC:11831.

Genes: HGNC:20091, HGNC:361, HGNC:362, HGNC:365, HGNC:626, HGNC:1712, HGNC:13203, HGNC:11830, HGNC:11831, HGNC:20461, HGNC:20567, HGNC:7849, HGNC:7850, HGNC:7851, HGNC:17144, HGNC:17818, HGNC:17820, HGNC:8021, HGNC:8022, HGNC:4678, HGNC:12576, HGNC:23061

Subsystem: Nucleotide Salvage Pathway